One subsystem of iCHO3K_cho_generic_unblocked (LewisLabUCSD/iCHO3K), a genome-scale metabolic model of an organism or community that the file does not name: 3 reactions.
The model file names no subsystems; reactions are grouped by the subsystem or pathway that their identifiers have in BiGG, VMH, KEGG or MetaCyc, so a group may be only a fragment of its pathway.

reaction | equation | compartment | EC | gene rule | PMID
Transport reaction for malate | (s)-malate(2-) [peroxisome] ⇌ (s)-malate(2-) [cytosol] | several | - | - | -
Phosphate transporter, peroxisome | phosphate [cytosol] ⇌ phosphate [peroxisome] | several | - | - | -
succinate transporter, peroxisome | succinate [cytosol] ⇌ succinate [peroxisome] | several | - | - | -

Subsystem: Transport, Glycosomal